Inositol phosphate metabolism in Saccharomyces cerevisiae S288C (part 1 of 2)
Subsystem of Model Exported from COBRA Toolbox (hongzhonglu/yeast_GEM_multi_omics_analysis), a genome-scale metabolic model of Saccharomyces cerevisiae S288C. It holds 168 reactions and 17 genes.

- 4-diphospho-1D-myo-inositol pentakisphosphate + H2O → H+ + myo-inositol hexakisphosphate + phosphate in the cytoplasm. 4PP-IP5 depyrophosphorylation to IP6, encoded by VIP1 or DDP1. model.S(601,56) curated (PR #222) | rxnDirection curated (PR #227)
- 5-diphospho-1D-myo-inositol pentakisphosphate + H2O → H+ + myo-inositol hexakisphosphate + phosphate in the cytoplasm. 5-diphosphoinositol-1,2,3,4,6-pentakisphosphate diphosphohydrolase, encoded by DDP1. model.S(601,65) curated (PR #222)
- 5-diphospho-1D-myo-inositol pentakisphosphate + 2 H+ + phosphate ⇌ 4,5-bis(diphospho)-1D-myo-inositol tetrakisphosphate + H2O in the cytoplasm. 5PP-IP5 pyrophosphorylation to 4,5-PP2-IP4, encoded by VIP1.
- 5-diphospho-1D-myo-inositol pentakisphosphate + 2 H+ + phosphate ⇌ 5,6-bis(diphospho)-1D-myo-inositol tetrakisphosphate + H2O in the cytoplasm. 5PP-IP5 pyrophosphorylation to 5,6-PP2-IP4, encoded by VIP1.
- 5,6-bis(diphospho)-1D-myo-inositol tetrakisphosphate + 3 H2O → 3 H+ + myo-inositol 1,3,4,5,6-pentakisphosphate + 3 phosphate in the cytoplasm. diphosphoinositol-1,3,4,6-tetrakisphosphate diphosphohydrolase, encoded by DDP1. model.S(601,314) curated (PR #222)
- 6-diphospho-1D-myo-inositol pentakisphosphate + H2O → H+ + myo-inositol hexakisphosphate + phosphate in the cytoplasm. 6PP-IP5 depyrophosphorylation to IP6, encoded by VIP1 or DDP1. model.S(601,75) curated (PR #222) | rxnDirection curated (PR #227)
- D-glucose 6-phosphate → 1D-myo-inositol 1-phosphate in the cytoplasm. myo-inositol-1-phosphate synthase, encoded by INO1.
- 1D-myo-inositol 1-phosphate + H2O → myo-inositol + phosphate in the cytoplasm. myo-inositol 1-phosphatase, encoded by INM2 or INM1.
- CDP-diacylglycerol (1-16:0, 2-16:1) + myo-inositol → 2 H+ + CMP + 1-phosphatidyl-1D-myo-inositol (1-16:0, 2-16:1) in the cytoplasm. PI synthase (1-16:0, 2-16:1), ER membrane, encoded by PIS1. model.S(1281,1146) curated (PR #222)
- CDP-diacylglycerol (1-16:1, 2-16:1) + myo-inositol → 2 H+ + CMP + 1-phosphatidyl-1D-myo-inositol (1-16:1, 2-16:1) in the cytoplasm. PI synthase (1-16:1, 2-16:1), ER membrane, encoded by PIS1. model.S(1281,1147) curated (PR #222)
- CDP-diacylglycerol (1-18:0, 2-16:1) + myo-inositol → 2 H+ + CMP + 1-phosphatidyl-1D-myo-inositol (1-18:0, 2-16:1) in the cytoplasm. PI synthase (1-18:0, 2-16:1), ER membrane, encoded by PIS1. model.S(1281,1148) curated (PR #222)
- CDP-diacylglycerol (1-18:1, 2-16:1) + myo-inositol → 2 H+ + CMP + 1-phosphatidyl-1D-myo-inositol (1-18:1, 2-16:1) in the cytoplasm. PI synthase (1-18:1, 2-16:1), ER membrane, encoded by PIS1. model.S(1281,1149) curated (PR #222)
- CDP-diacylglycerol (1-16:0, 2-18:1) + myo-inositol → 2 H+ + CMP + 1-phosphatidyl-1D-myo-inositol (1-16:0, 2-18:1) in the cytoplasm. PI synthase (1-16:0, 2-18:1), ER membrane, encoded by PIS1. model.S(1281,1150) curated (PR #222)
- CDP-diacylglycerol (1-16:1, 2-18:1) + myo-inositol → 2 H+ + CMP + 1-phosphatidyl-1D-myo-inositol (1-16:1, 2-18:1) in the cytoplasm. PI synthase (1-16:1, 2-18:1), ER membrane, encoded by PIS1. model.S(1281,1151) curated (PR #222)
- CDP-diacylglycerol (1-18:0, 2-18:1) + myo-inositol → 2 H+ + CMP + 1-phosphatidyl-1D-myo-inositol (1-18:0, 2-18:1) in the cytoplasm. PI synthase (1-18:0, 2-18:1), ER membrane, encoded by PIS1. model.S(1281,1152) curated (PR #222)
- CDP-diacylglycerol (1-18:1, 2-18:1) + myo-inositol → 2 H+ + CMP + 1-phosphatidyl-1D-myo-inositol (1-18:1, 2-18:1) in the cytoplasm. PI synthase (1-18:1, 2-18:1), ER membrane, encoded by PIS1. model.S(1281,1153) curated (PR #222)
- H+ + 1-phosphatidyl-1D-myo-inositol (1-16:0, 2-16:1) + ATP → ADP + 1-phosphatidyl-1D-myo-inositol 4-phosphate (1-16:0, 2-16:1) in the cytoplasm. phosphatidylinositol 4-kinase (1-16:0, 2-16:1), vacuolar membrane, encoded by LSB6. model.S(1658,1512) curated (PR #222)
- H+ + ATP + 1-phosphatidyl-1D-myo-inositol (1-16:1, 2-16:1) → ADP + 1-phosphatidyl-1D-myo-inositol 4-phosphate (1-16:1, 2-16:1) in the cytoplasm. phosphatidylinositol 4-kinase (1-16:1, 2-16:1), vacuolar membrane, encoded by LSB6. model.S(1658,1513) curated (PR #222)
- H+ + ATP + 1-phosphatidyl-1D-myo-inositol (1-18:0, 2-16:1) → ADP + 1-phosphatidyl-1D-myo-inositol 4-phosphate (1-18:0, 2-16:1) in the cytoplasm. phosphatidylinositol 4-kinase (1-18:0, 2-16:1), vacuolar membrane, encoded by LSB6. model.S(1658,1514) curated (PR #222)
- H+ + ATP + 1-phosphatidyl-1D-myo-inositol (1-18:1, 2-16:1) → ADP + 1-phosphatidyl-1D-myo-inositol 4-phosphate (1-18:1, 2-16:1) in the cytoplasm. phosphatidylinositol 4-kinase (1-18:1, 2-16:1), vacuolar membrane, encoded by LSB6. model.S(1658,1515) curated (PR #222)
- H+ + ATP + 1-phosphatidyl-1D-myo-inositol (1-16:0, 2-18:1) → ADP + 1-phosphatidyl-1D-myo-inositol 4-phosphate (1-16:0, 2-18:1) in the cytoplasm. phosphatidylinositol 4-kinase (1-16:0, 2-18:1), vacuolar membrane, encoded by LSB6. model.S(1658,1516) curated (PR #222)
- H+ + ATP + 1-phosphatidyl-1D-myo-inositol (1-16:1, 2-18:1) → ADP + 1-phosphatidyl-1D-myo-inositol 4-phosphate (1-16:1, 2-18:1) in the cytoplasm. phosphatidylinositol 4-kinase (1-16:1, 2-18:1), vacuolar membrane, encoded by LSB6. model.S(1658,1517) curated (PR #222)
- H+ + ATP + 1-phosphatidyl-1D-myo-inositol (1-18:0, 2-18:1) → ADP + 1-phosphatidyl-1D-myo-inositol 4-phosphate (1-18:0, 2-18:1) in the cytoplasm. phosphatidylinositol 4-kinase (1-18:0, 2-18:1), vacuolar membrane, encoded by LSB6. model.S(1658,1518) curated (PR #222)
- H+ + ATP + 1-phosphatidyl-1D-myo-inositol (1-18:1, 2-18:1) → ADP + 1-phosphatidyl-1D-myo-inositol 4-phosphate (1-18:1, 2-18:1) in the cytoplasm. phosphatidylinositol 4-kinase (1-18:1, 2-18:1), vacuolar membrane, encoded by LSB6. model.S(1658,1519) curated (PR #222)
- ATP + H+ + 1-phosphatidyl-1D-myo-inositol (1-16:0, 2-16:1) → ADP + 1-phosphatidyl-1D-myo-inositol 4-phosphate (1-16:0, 2-16:1) in the cytoplasm. phosphatidylinositol 4-kinase (1-16:0, 2-16:1), nucleus, encoded by PIK1. model.S(607,1528) curated (PR #222)
- ATP + H+ + 1-phosphatidyl-1D-myo-inositol 4-phosphate (1-16:0, 2-16:1) → ADP + 1-phosphatidyl-1D-myo-inositol 4,5-bisphosphate (1-16:0, 2-16:1) in the cytoplasm. PI 4-P 5-kinase (1-16:0, 2-16:1), nucleus, encoded by MSS4. model.S(607,1544) curated (PR #222)
- ATP + H+ + 1-phosphatidyl-1D-myo-inositol (1-16:1, 2-16:1) → ADP + 1-phosphatidyl-1D-myo-inositol 4-phosphate (1-16:1, 2-16:1) in the cytoplasm. phosphatidylinositol 4-kinase (1-16:1, 2-16:1), nucleus, encoded by PIK1. model.S(607,1529) curated (PR #222)
- ATP + H+ + 1-phosphatidyl-1D-myo-inositol 4-phosphate (1-16:1, 2-16:1) → ADP + 1-phosphatidyl-1D-myo-inositol 4,5-bisphosphate (1-16:1, 2-16:1) in the cytoplasm. PI 4-P 5-kinase (1-16:1, 2-16:1), nucleus, encoded by MSS4. model.S(607,1545) curated (PR #222)
- ATP + H+ + 1-phosphatidyl-1D-myo-inositol (1-18:0, 2-16:1) → ADP + 1-phosphatidyl-1D-myo-inositol 4-phosphate (1-18:0, 2-16:1) in the cytoplasm. phosphatidylinositol 4-kinase (1-18:0, 2-16:1), nucleus, encoded by PIK1. model.S(607,1530) curated (PR #222)
- ATP + H+ + 1-phosphatidyl-1D-myo-inositol 4-phosphate (1-18:0, 2-16:1) → ADP + 1-phosphatidyl-1D-myo-inositol 4,5-bisphosphate (1-18:0, 2-16:1) in the cytoplasm. PI 4-P 5-kinase (1-18:0, 2-16:1), nucleus, encoded by MSS4. model.S(607,1546) curated (PR #222)
- ATP + H+ + 1-phosphatidyl-1D-myo-inositol (1-18:1, 2-16:1) → ADP + 1-phosphatidyl-1D-myo-inositol 4-phosphate (1-18:1, 2-16:1) in the cytoplasm. phosphatidylinositol 4-kinase (1-18:1, 2-16:1), nucleus, encoded by PIK1. model.S(607,1531) curated (PR #222)
- ATP + H+ + 1-phosphatidyl-1D-myo-inositol 4-phosphate (1-18:1, 2-16:1) → ADP + 1-phosphatidyl-1D-myo-inositol 4,5-bisphosphate (1-18:1, 2-16:1) in the cytoplasm. PI 4-P 5-kinase (1-18:1, 2-16:1), nucleus, encoded by MSS4. model.S(607,1547) curated (PR #222)
- ATP + H+ + 1-phosphatidyl-1D-myo-inositol (1-16:0, 2-18:1) → ADP + 1-phosphatidyl-1D-myo-inositol 4-phosphate (1-16:0, 2-18:1) in the cytoplasm. phosphatidylinositol 4-kinase (1-16:0, 2-18:1), nucleus, encoded by PIK1. model.S(607,1532) curated (PR #222)
- ATP + H+ + 1-phosphatidyl-1D-myo-inositol 4-phosphate (1-16:0, 2-18:1) → ADP + 1-phosphatidyl-1D-myo-inositol 4,5-bisphosphate (1-16:0, 2-18:1) in the cytoplasm. PI 4-P 5-kinase (1-16:0, 2-18:1), nucleus, encoded by MSS4. model.S(607,1548) curated (PR #222)
- ATP + H+ + 1-phosphatidyl-1D-myo-inositol (1-16:1, 2-18:1) → ADP + 1-phosphatidyl-1D-myo-inositol 4-phosphate (1-16:1, 2-18:1) in the cytoplasm. phosphatidylinositol 4-kinase (1-16:1, 2-18:1), nucleus, encoded by PIK1. model.S(607,1533) curated (PR #222)
- ATP + H+ + 1-phosphatidyl-1D-myo-inositol 4-phosphate (1-16:1, 2-18:1) → ADP + 1-phosphatidyl-1D-myo-inositol 4,5-bisphosphate (1-16:1, 2-18:1) in the cytoplasm. PI 4-P 5-kinase (1-16:1, 2-18:1), nucleus, encoded by MSS4. model.S(607,1549) curated (PR #222)
- ATP + H+ + 1-phosphatidyl-1D-myo-inositol (1-18:0, 2-18:1) → ADP + 1-phosphatidyl-1D-myo-inositol 4-phosphate (1-18:0, 2-18:1) in the cytoplasm. phosphatidylinositol 4-kinase (1-18:0, 2-18:1), nucleus, encoded by PIK1. model.S(607,1534) curated (PR #222)
- ATP + H+ + 1-phosphatidyl-1D-myo-inositol 4-phosphate (1-18:0, 2-18:1) → ADP + 1-phosphatidyl-1D-myo-inositol 4,5-bisphosphate (1-18:0, 2-18:1) in the cytoplasm. PI 4-P 5-kinase (1-18:0, 2-18:1), nucleus, encoded by MSS4. model.S(607,1550) curated (PR #222)
- ATP + H+ + 1-phosphatidyl-1D-myo-inositol (1-18:1, 2-18:1) → ADP + 1-phosphatidyl-1D-myo-inositol 4-phosphate (1-18:1, 2-18:1) in the cytoplasm. phosphatidylinositol 4-kinase (1-18:1, 2-18:1), nucleus, encoded by PIK1. model.S(607,1535) curated (PR #222)
- ATP + H+ + 1-phosphatidyl-1D-myo-inositol 4-phosphate (1-18:1, 2-18:1) → ADP + 1-phosphatidyl-1D-myo-inositol 4,5-bisphosphate (1-18:1, 2-18:1) in the cytoplasm. PI 4-P 5-kinase (1-18:1, 2-18:1), nucleus, encoded by MSS4. model.S(607,1551) curated (PR #222)
- H2O + 1-phosphatidyl-1D-myo-inositol 3-phosphate (1-16:0, 2-16:1) → 2 H+ + phosphate + 1-phosphatidyl-1D-myo-inositol (1-16:0, 2-16:1) in the cytoplasm. PI 3-P phosphatase (1-16:0, 2-16:1), ER membrane, encoded by SAC1. model.S(1281,1802) curated (PR #222)
- H2O + 1-phosphatidyl-1D-myo-inositol 3-phosphate (1-16:1, 2-16:1) → 2 H+ + phosphate + 1-phosphatidyl-1D-myo-inositol (1-16:1, 2-16:1) in the cytoplasm. PI 3-P phosphatase (1-16:1, 2-16:1), ER membrane, encoded by SAC1. model.S(1281,1803) curated (PR #222)
- H2O + 1-phosphatidyl-1D-myo-inositol 3-phosphate (1-18:0, 2-16:1) → 2 H+ + phosphate + 1-phosphatidyl-1D-myo-inositol (1-18:0, 2-16:1) in the cytoplasm. PI 3-P phosphatase (1-18:0, 2-16:1), ER membrane, encoded by SAC1. model.S(1281,1804) curated (PR #222)
- H2O + 1-phosphatidyl-1D-myo-inositol 3-phosphate (1-18:1, 2-16:1) → 2 H+ + phosphate + 1-phosphatidyl-1D-myo-inositol (1-18:1, 2-16:1) in the cytoplasm. PI 3-P phosphatase (1-18:1, 2-16:1), ER membrane, encoded by SAC1. model.S(1281,1805) curated (PR #222)
- H2O + 1-phosphatidyl-1D-myo-inositol 3-phosphate (1-16:0, 2-18:1) → 2 H+ + phosphate + 1-phosphatidyl-1D-myo-inositol (1-16:0, 2-18:1) in the cytoplasm. PI 3-P phosphatase (1-16:0, 2-18:1), ER membrane, encoded by SAC1. model.S(1281,1806) curated (PR #222)
- H2O + 1-phosphatidyl-1D-myo-inositol 3-phosphate (1-16:1, 2-18:1) → 2 H+ + phosphate + 1-phosphatidyl-1D-myo-inositol (1-16:1, 2-18:1) in the cytoplasm. PI 3-P phosphatase (1-16:1, 2-18:1), ER membrane, encoded by SAC1. model.S(1281,1807) curated (PR #222)
- H2O + 1-phosphatidyl-1D-myo-inositol 3-phosphate (1-18:0, 2-18:1) → 2 H+ + phosphate + 1-phosphatidyl-1D-myo-inositol (1-18:0, 2-18:1) in the cytoplasm. PI 3-P phosphatase (1-18:0, 2-18:1), ER membrane, encoded by SAC1. model.S(1281,1808) curated (PR #222)
- H2O + 1-phosphatidyl-1D-myo-inositol 3-phosphate (1-18:1, 2-18:1) → 2 H+ + phosphate + 1-phosphatidyl-1D-myo-inositol (1-18:1, 2-18:1) in the cytoplasm. PI 3-P phosphatase (1-18:1, 2-18:1), ER membrane, encoded by SAC1. model.S(1281,1809) curated (PR #222)
- H2O + 1-phosphatidyl-1D-myo-inositol 3-phosphate (1-16:0, 2-16:1) → phosphate + 2 H+ + 1-phosphatidyl-1D-myo-inositol (1-16:0, 2-16:1) in the cytoplasm. PI 3-P phosphatase (1-16:0, 2-16:1), Golgi membrane, encoded by SAC1. model.S(1640,1810) curated (PR #222)
- H+ + 1-phosphatidyl-1D-myo-inositol (1-16:0, 2-16:1) + ATP → ADP + 1-phosphatidyl-1D-myo-inositol 4-phosphate (1-16:0, 2-16:1) in the cytoplasm. phosphatidylinositol 4-kinase (1-16:0, 2-16:1), Golgi membrane, encoded by FRQ1 and PIK1. model.S(1640,1520) curated (PR #222)
- H2O + 1-phosphatidyl-1D-myo-inositol 4-phosphate (1-16:0, 2-16:1) → phosphate + 2 H+ + 1-phosphatidyl-1D-myo-inositol (1-16:0, 2-16:1) in the cytoplasm. PI 4-P phosphatase (1-16:0, 2-16:1), Golgi membrane, encoded by SAC1. model.S(1640,1842) curated (PR #222)
- H2O + 1-phosphatidyl-1D-myo-inositol 3-phosphate (1-16:1, 2-16:1) → phosphate + 2 H+ + 1-phosphatidyl-1D-myo-inositol (1-16:1, 2-16:1) in the cytoplasm. PI 3-P phosphatase (1-16:1, 2-16:1), Golgi membrane, encoded by SAC1. model.S(1640,1811) curated (PR #222)
- H+ + ATP + 1-phosphatidyl-1D-myo-inositol (1-16:1, 2-16:1) → ADP + 1-phosphatidyl-1D-myo-inositol 4-phosphate (1-16:1, 2-16:1) in the cytoplasm. phosphatidylinositol 4-kinase (1-16:1, 2-16:1), Golgi membrane, encoded by FRQ1 and PIK1. model.S(1640,1521) curated (PR #222)
- H2O + 1-phosphatidyl-1D-myo-inositol 4-phosphate (1-16:1, 2-16:1) → phosphate + 2 H+ + 1-phosphatidyl-1D-myo-inositol (1-16:1, 2-16:1) in the cytoplasm. PI 4-P phosphatase (1-16:1, 2-16:1), Golgi membrane, encoded by SAC1. model.S(1640,1843) curated (PR #222)
- H2O + 1-phosphatidyl-1D-myo-inositol 3-phosphate (1-18:0, 2-16:1) → phosphate + 2 H+ + 1-phosphatidyl-1D-myo-inositol (1-18:0, 2-16:1) in the cytoplasm. PI 3-P phosphatase (1-18:0, 2-16:1), Golgi membrane, encoded by SAC1. model.S(1640,1812) curated (PR #222)
- H+ + ATP + 1-phosphatidyl-1D-myo-inositol (1-18:0, 2-16:1) → ADP + 1-phosphatidyl-1D-myo-inositol 4-phosphate (1-18:0, 2-16:1) in the cytoplasm. phosphatidylinositol 4-kinase (1-18:0, 2-16:1), Golgi membrane, encoded by FRQ1 and PIK1. model.S(1640,1522) curated (PR #222)
- H2O + 1-phosphatidyl-1D-myo-inositol 4-phosphate (1-18:0, 2-16:1) → phosphate + 2 H+ + 1-phosphatidyl-1D-myo-inositol (1-18:0, 2-16:1) in the cytoplasm. PI 4-P phosphatase (1-18:0, 2-16:1), Golgi membrane, encoded by SAC1. model.S(1640,1844) curated (PR #222)
- H2O + 1-phosphatidyl-1D-myo-inositol 3-phosphate (1-18:1, 2-16:1) → phosphate + 2 H+ + 1-phosphatidyl-1D-myo-inositol (1-18:1, 2-16:1) in the cytoplasm. PI 3-P phosphatase (1-18:1, 2-16:1), Golgi membrane, encoded by SAC1. model.S(1640,1813) curated (PR #222)
- H+ + ATP + 1-phosphatidyl-1D-myo-inositol (1-18:1, 2-16:1) → ADP + 1-phosphatidyl-1D-myo-inositol 4-phosphate (1-18:1, 2-16:1) in the cytoplasm. phosphatidylinositol 4-kinase (1-18:1, 2-16:1), Golgi membrane, encoded by FRQ1 and PIK1. model.S(1640,1523) curated (PR #222)
- H2O + 1-phosphatidyl-1D-myo-inositol 4-phosphate (1-18:1, 2-16:1) → phosphate + 2 H+ + 1-phosphatidyl-1D-myo-inositol (1-18:1, 2-16:1) in the cytoplasm. PI 4-P phosphatase (1-18:1, 2-16:1), Golgi membrane, encoded by SAC1. model.S(1640,1845) curated (PR #222)
- H2O + 1-phosphatidyl-1D-myo-inositol 3-phosphate (1-16:0, 2-18:1) → phosphate + 2 H+ + 1-phosphatidyl-1D-myo-inositol (1-16:0, 2-18:1) in the cytoplasm. PI 3-P phosphatase (1-16:0, 2-18:1), Golgi membrane, encoded by SAC1. model.S(1640,1814) curated (PR #222)
- H+ + ATP + 1-phosphatidyl-1D-myo-inositol (1-16:0, 2-18:1) → ADP + 1-phosphatidyl-1D-myo-inositol 4-phosphate (1-16:0, 2-18:1) in the cytoplasm. phosphatidylinositol 4-kinase (1-16:0, 2-18:1), Golgi membrane, encoded by FRQ1 and PIK1. model.S(1640,1524) curated (PR #222)
- H2O + 1-phosphatidyl-1D-myo-inositol 4-phosphate (1-16:0, 2-18:1) → phosphate + 2 H+ + 1-phosphatidyl-1D-myo-inositol (1-16:0, 2-18:1) in the cytoplasm. PI 4-P phosphatase (1-16:0, 2-18:1), Golgi membrane, encoded by SAC1. model.S(1640,1846) curated (PR #222)
- H2O + 1-phosphatidyl-1D-myo-inositol 3-phosphate (1-16:1, 2-18:1) → phosphate + 2 H+ + 1-phosphatidyl-1D-myo-inositol (1-16:1, 2-18:1) in the cytoplasm. PI 3-P phosphatase (1-16:1, 2-18:1), Golgi membrane, encoded by SAC1. model.S(1640,1815) curated (PR #222)
- H+ + ATP + 1-phosphatidyl-1D-myo-inositol (1-16:1, 2-18:1) → ADP + 1-phosphatidyl-1D-myo-inositol 4-phosphate (1-16:1, 2-18:1) in the cytoplasm. phosphatidylinositol 4-kinase (1-16:1, 2-18:1), Golgi membrane, encoded by FRQ1 and PIK1. model.S(1640,1525) curated (PR #222)
- H2O + 1-phosphatidyl-1D-myo-inositol 4-phosphate (1-16:1, 2-18:1) → phosphate + 2 H+ + 1-phosphatidyl-1D-myo-inositol (1-16:1, 2-18:1) in the cytoplasm. PI 4-P phosphatase (1-16:1, 2-18:1), Golgi membrane, encoded by SAC1. model.S(1640,1847) curated (PR #222)
- H2O + 1-phosphatidyl-1D-myo-inositol 3-phosphate (1-18:0, 2-18:1) → phosphate + 2 H+ + 1-phosphatidyl-1D-myo-inositol (1-18:0, 2-18:1) in the cytoplasm. PI 3-P phosphatase (1-18:0, 2-18:1), Golgi membrane, encoded by SAC1. model.S(1640,1816) curated (PR #222)
- H+ + ATP + 1-phosphatidyl-1D-myo-inositol (1-18:0, 2-18:1) → ADP + 1-phosphatidyl-1D-myo-inositol 4-phosphate (1-18:0, 2-18:1) in the cytoplasm. phosphatidylinositol 4-kinase (1-18:0, 2-18:1), Golgi membrane, encoded by FRQ1 and PIK1. model.S(1640,1526) curated (PR #222)
- H2O + 1-phosphatidyl-1D-myo-inositol 4-phosphate (1-18:0, 2-18:1) → phosphate + 2 H+ + 1-phosphatidyl-1D-myo-inositol (1-18:0, 2-18:1) in the cytoplasm. PI 4-P phosphatase (1-18:0, 2-18:1), Golgi membrane, encoded by SAC1. model.S(1640,1848) curated (PR #222)
- H2O + 1-phosphatidyl-1D-myo-inositol 3-phosphate (1-18:1, 2-18:1) → phosphate + 2 H+ + 1-phosphatidyl-1D-myo-inositol (1-18:1, 2-18:1) in the cytoplasm. PI 3-P phosphatase (1-18:1, 2-18:1), Golgi membrane, encoded by SAC1. model.S(1640,1817) curated (PR #222)
- H+ + ATP + 1-phosphatidyl-1D-myo-inositol (1-18:1, 2-18:1) → ADP + 1-phosphatidyl-1D-myo-inositol 4-phosphate (1-18:1, 2-18:1) in the cytoplasm. phosphatidylinositol 4-kinase (1-18:1, 2-18:1), Golgi membrane, encoded by FRQ1 and PIK1. model.S(1640,1527) curated (PR #222)
- H2O + 1-phosphatidyl-1D-myo-inositol 4-phosphate (1-18:1, 2-18:1) → phosphate + 2 H+ + 1-phosphatidyl-1D-myo-inositol (1-18:1, 2-18:1) in the cytoplasm. PI 4-P phosphatase (1-18:1, 2-18:1), Golgi membrane, encoded by SAC1. model.S(1640,1849) curated (PR #222)
- H2O + 1-phosphatidyl-1D-myo-inositol 3,5-bisphosphate (1-16:0, 2-16:1) → 2 H+ + 1-phosphatidyl-1D-myo-inositol 3-phosphate (1-16:0, 2-16:1) + phosphate in the cytoplasm. PI 3,5-P2 phosphatase (1-16:0, 2-16:1), cell envelope, encoded by INP52 or INP53. model.S(600,1850) curated (PR #222)
- H2O + 1-phosphatidyl-1D-myo-inositol 3-phosphate (1-16:0, 2-16:1) → 2 H+ + 1-phosphatidyl-1D-myo-inositol (1-16:0, 2-16:1) + phosphate in the cytoplasm. PI 3-P phosphatase (1-16:0, 2-16:1), cell envelope, encoded by INP52 or INP53. model.S(600,1786) curated (PR #222)
- H+ + ATP + 1-phosphatidyl-1D-myo-inositol (1-16:0, 2-16:1) → ADP + 1-phosphatidyl-1D-myo-inositol 4-phosphate (1-16:0, 2-16:1) in the cytoplasm. phosphatidylinositol 4-kinase (1-16:0, 2-16:1), cell envelope, encoded by LSB6 or STT4. model.S(600,1504) curated (PR #222)
- H+ + ATP + 1-phosphatidyl-1D-myo-inositol 4-phosphate (1-16:0, 2-16:1) → ADP + 1-phosphatidyl-1D-myo-inositol 4,5-bisphosphate (1-16:0, 2-16:1) in the cytoplasm. PI 4-P 5-kinase (1-16:0, 2-16:1), cell envelope, encoded by MSS4. model.S(600,1552) curated (PR #222)
- 1-phosphatidyl-1D-myo-inositol 4,5-bisphosphate (1-16:0, 2-16:1) + H2O → 2 H+ + 1-phosphatidyl-1D-myo-inositol 4-phosphate (1-16:0, 2-16:1) + phosphate in the cytoplasm. PI 4,5-P2 phosphatase (1-16:0, 2-16:1), cell envelope, encoded by INP51 or INP52 or INP53. model.S(600,1866) curated (PR #222)
- 1-phosphatidyl-1D-myo-inositol 4-phosphate (1-16:0, 2-16:1) + H2O → 2 H+ + 1-phosphatidyl-1D-myo-inositol (1-16:0, 2-16:1) + phosphate in the cytoplasm. PI 4-P phosphatase (1-16:0, 2-16:1), cell envelope, encoded by INP52 or INP53. model.S(600,1818) curated (PR #222)
- H2O + 1-phosphatidyl-1D-myo-inositol 3,5-bisphosphate (1-16:1, 2-16:1) → 2 H+ + phosphate + 1-phosphatidyl-1D-myo-inositol 3-phosphate (1-16:1, 2-16:1) in the cytoplasm. PI 3,5-P2 phosphatase (1-16:1, 2-16:1), cell envelope, encoded by INP52 or INP53. model.S(600,1851) curated (PR #222)
- H2O + 1-phosphatidyl-1D-myo-inositol 3-phosphate (1-16:1, 2-16:1) → 2 H+ + 1-phosphatidyl-1D-myo-inositol (1-16:1, 2-16:1) + phosphate in the cytoplasm. PI 3-P phosphatase (1-16:1, 2-16:1), cell envelope, encoded by INP52 or INP53. model.S(600,1787) curated (PR #222)
- H+ + ATP + 1-phosphatidyl-1D-myo-inositol (1-16:1, 2-16:1) → ADP + 1-phosphatidyl-1D-myo-inositol 4-phosphate (1-16:1, 2-16:1) in the cytoplasm. phosphatidylinositol 4-kinase (1-16:1, 2-16:1), cell envelope, encoded by LSB6 or STT4. model.S(600,1505) curated (PR #222)
- H+ + ATP + 1-phosphatidyl-1D-myo-inositol 4-phosphate (1-16:1, 2-16:1) → ADP + 1-phosphatidyl-1D-myo-inositol 4,5-bisphosphate (1-16:1, 2-16:1) in the cytoplasm. PI 4-P 5-kinase (1-16:1, 2-16:1), cell envelope, encoded by MSS4. model.S(600,1553) curated (PR #222)
- 1-phosphatidyl-1D-myo-inositol 4,5-bisphosphate (1-16:1, 2-16:1) + H2O → 2 H+ + 1-phosphatidyl-1D-myo-inositol 4-phosphate (1-16:1, 2-16:1) + phosphate in the cytoplasm. PI 4,5-P2 phosphatase (1-16:1, 2-16:1), cell envelope, encoded by INP51 or INP52 or INP53. model.S(600,1867) curated (PR #222)
- 1-phosphatidyl-1D-myo-inositol 4-phosphate (1-16:1, 2-16:1) + H2O → 2 H+ + 1-phosphatidyl-1D-myo-inositol (1-16:1, 2-16:1) + phosphate in the cytoplasm. PI 4-P phosphatase (1-16:1, 2-16:1), cell envelope, encoded by INP52 or INP53. model.S(600,1819) curated (PR #222)
- H2O + 1-phosphatidyl-1D-myo-inositol 3,5-bisphosphate (1-18:0, 2-16:1) → 2 H+ + phosphate + 1-phosphatidyl-1D-myo-inositol 3-phosphate (1-18:0, 2-16:1) in the cytoplasm. PI 3,5-P2 phosphatase (1-18:0, 2-16:1), cell envelope, encoded by INP52 or INP53. model.S(600,1852) curated (PR #222)
- H2O + 1-phosphatidyl-1D-myo-inositol 3-phosphate (1-18:0, 2-16:1) → 2 H+ + 1-phosphatidyl-1D-myo-inositol (1-18:0, 2-16:1) + phosphate in the cytoplasm. PI 3-P phosphatase (1-18:0, 2-16:1), cell envelope, encoded by INP52 or INP53. model.S(600,1788) curated (PR #222)
- H+ + ATP + 1-phosphatidyl-1D-myo-inositol (1-18:0, 2-16:1) → ADP + 1-phosphatidyl-1D-myo-inositol 4-phosphate (1-18:0, 2-16:1) in the cytoplasm. phosphatidylinositol 4-kinase (1-18:0, 2-16:1), cell envelope, encoded by LSB6 or STT4. model.S(600,1506) curated (PR #222)
- H+ + ATP + 1-phosphatidyl-1D-myo-inositol 4-phosphate (1-18:0, 2-16:1) → ADP + 1-phosphatidyl-1D-myo-inositol 4,5-bisphosphate (1-18:0, 2-16:1) in the cytoplasm. PI 4-P 5-kinase (1-18:0, 2-16:1), cell envelope, encoded by MSS4. model.S(600,1554) curated (PR #222)